AGORA2 Acinetobacter baumannii NIPH 410: Glycerophospholipid metabolism (part 2 of 2)
Organism: Acinetobacter baumannii NIPH 410
182 reactions and 25 genes.

reaction | equation | compartment | EC | gene rule | PMID
DASYNI14: isotetradecanoyl-phosphatidate cytidylyltransferase | CTP + H+ + 1,2-diisotetradecanoyl-sn-glycerol 3-phosphate (12-methyl-tridecanoyl, iso-C14) => CDP-1,2-diisotetradecanoylglycerol (12-methyl-tridecanoyl, iso-C14) + Diphosphate | cytosol | 2.7.7.41 | F910_RS13930 | -
PGSAI14: isotetradecanoyl-CDPdiacylglycerolsn-glycerol-3-phosphate 3-phosphatidyltransferase | CDP-1,2-diisotetradecanoylglycerol (12-methyl-tridecanoyl, iso-C14) + Glycerol 3-phosphate => CMP + H+ + Phosphatidylglycerophosphate (12-methyltridecanoyl, iso-C14) | cytosol | 2.7.8.5 | F910_RS22580 | -
PGPPI14: isotetradecanoyl-Phosphatidylglycerophosphate phosphohydrolase | H2O + Phosphatidylglycerophosphate (12-methyltridecanoyl, iso-C14) => Phosphatidylglycerol (12-methyltridecanoyl, iso-C14) + phosphate | cytosol | 3.1.3.27 | F910_RS06010 | -
PSSAI14: isotetradecanoyl-CDPdiacylglycerol-serine O-phosphatidyltransferase | CDP-1,2-diisotetradecanoylglycerol (12-methyl-tridecanoyl, iso-C14) + L-serine => CMP + H+ + Phosphatidylserine (12-methyl-tridecanoyl, iso-C14) | cytosol | 2.7.8.8 | F910_RS07975 | -
PSDI14: isotetradecanoyl-phosphatidylserine decarboxylase | H+ + Phosphatidylserine (12-methyl-tridecanoyl, iso-C14) => CO2 + Phosphatidylethanolamine (12-methyl-tridecanoyl, iso-C14) | cytosol | 4.1.1.65 | F910_RS06070 | -
G3PATI15: isopentadecanoyl-glycerol-3-phosphate O-acyltransferase | Glycerol 3-phosphate + H+ + fa3coa,Iso-C15:0 CoA Isopentadecanoyl-CoA => 1-isopentadecanoyl-sn-glycerol 3-phosphate (13-methyl-tetradecanoyl, iso-C15) + CoA | cytosol | 2.3.1.15 | F910_RS07595 | -
ACOAAGPATI15: isopentadecanoyl-1-acylglycerol-3-phosphate O-acyltransferase | 1-isopentadecanoyl-sn-glycerol 3-phosphate (13-methyl-tetradecanoyl, iso-C15) + fa3coa,Iso-C15:0 CoA Isopentadecanoyl-CoA => CoA + H+ + 1,2-diisopentadecanoyl-sn-glycerol 3-phosphate (13-methyl-tetradecanoyl, iso-C15) | cytosol | 2.3.1.51 | F910_RS08105 or F910_RS09245 | -
DASYNI15: isopentadecanoyl-phosphatidate cytidylyltransferase | CTP + H+ + 1,2-diisopentadecanoyl-sn-glycerol 3-phosphate (13-methyl-tetradecanoyl, iso-C15) => CDP-1,2-diisopentadecanoylglycerol (13-methyl-tetradecanoyl, iso-C15) + Diphosphate | cytosol | 2.7.7.41 | F910_RS13930 | -
PGSAI15: isopentadecanoyl-CDPdiacylglycerolsn-glycerol-3-phosphate 3-phosphatidyltransferase | CDP-1,2-diisopentadecanoylglycerol (13-methyl-tetradecanoyl, iso-C15) + Glycerol 3-phosphate => CMP + H+ + Phosphatidylglycerophosphate (13-methyltetradecanoyl, iso-C15) | cytosol | 2.7.8.5 | F910_RS22580 | -
PGPPI15: isopentadecanoyl-Phosphatidylglycerophosphate phosphohydrolase | H2O + Phosphatidylglycerophosphate (13-methyltetradecanoyl, iso-C15) => Phosphatidylglycerol (13-methyltetradecanoyl, iso-C15) + phosphate | cytosol | 3.1.3.27 | F910_RS06010 | -
PSSAI15: isopentadecanoyl-CDPdiacylglycerol-serine O-phosphatidyltransferase | CDP-1,2-diisopentadecanoylglycerol (13-methyl-tetradecanoyl, iso-C15) + L-serine => CMP + H+ + Phosphatidylserine (13-methyl-tetradecanoyl, iso-C15) | cytosol | 2.7.8.8 | F910_RS07975 | -
PSDI15: isopentadecanoyl-phosphatidylserine decarboxylase | H+ + Phosphatidylserine (13-methyl-tetradecanoyl, iso-C15) => CO2 + Phosphatidylethanolamine (13-methyl-tetradecanoyl, iso-C15) | cytosol | 4.1.1.65 | F910_RS06070 | -
G3PATI16: isohexadecanoyl-glycerol-3-phosphate O-acyltransferase | Glycerol 3-phosphate + H+ + fa6coa,Iso-C16:0 CoA Isohexadecanoyl-CoA => 1-isohexadecanoyl-sn-glycerol 3-phosphate (14-methyl-pentadecanoyl, iso-C16) + CoA | cytosol | 2.3.1.15 | F910_RS07595 | -
ACOAAGPATI16: isohexadecanoyl-1-acylglycerol-3-phosphate O-acyltransferase | 1-isohexadecanoyl-sn-glycerol 3-phosphate (14-methyl-pentadecanoyl, iso-C16) + fa6coa,Iso-C16:0 CoA Isohexadecanoyl-CoA => CoA + H+ + 1,2-diisohexadecanoyl-sn-glycerol 3-phosphate (14-methyl-pentadecanoyl, iso-C16) | cytosol | 2.3.1.51 | F910_RS09245 or F910_RS08105 | -
DASYNI16: isohexadecanoyl-phosphatidate cytidylyltransferase | CTP + H+ + 1,2-diisohexadecanoyl-sn-glycerol 3-phosphate (14-methyl-pentadecanoyl, iso-C16) => CDP-1,2-diisohexadecanoylglycerol (14-methyl-pentadecanoyl, iso-C16) + Diphosphate | cytosol | 2.7.7.41 | F910_RS13930 | -
PGSAI16: isohexadecanoyl-CDPdiacylglycerolsn-glycerol-3-phosphate 3-phosphatidyltransferase | CDP-1,2-diisohexadecanoylglycerol (14-methyl-pentadecanoyl, iso-C16) + Glycerol 3-phosphate => CMP + H+ + Phosphatidylglycerophosphate (14-methylpentadecanoyl, iso-C16) | cytosol | 2.7.8.5 | F910_RS22580 | -
PGPPI16: isohexadecanoyl-Phosphatidylglycerophosphate phosphohydrolase | H2O + Phosphatidylglycerophosphate (14-methylpentadecanoyl, iso-C16) => Phosphatidylglycerol (14-methylpentadecanoyl, iso-C16) + phosphate | cytosol | 3.1.3.27 | F910_RS06010 | -
PSSAI16: isohexadecanoyl-CDPdiacylglycerol-serine O-phosphatidyltransferase | CDP-1,2-diisohexadecanoylglycerol (14-methyl-pentadecanoyl, iso-C16) + L-serine => CMP + H+ + Phosphatidylserine (14-methyl-pentadecanoyl, iso-C16) | cytosol | 2.7.8.8 | F910_RS07975 | -
PSDI16: isohexadecanoyl-phosphatidylserine decarboxylase | H+ + Phosphatidylserine (14-methyl-pentadecanoyl, iso-C16) => CO2 + Phosphatidylethanolamine (14-methyl-pentadecanoyl, iso-C16) | cytosol | 4.1.1.65 | F910_RS06070 | -
G3PATI17: isoheptadecanoyl-glycerol-3-phosphate O-acyltransferase | Glycerol 3-phosphate + fa11coa, Iso-C17:0 CoA Isoheptadecanoyl-CoA => 1-isoheptadecanoyl-sn-glycerol 3-phosphate (15-methyl-hexadecanoyl, iso-C17) + CoA | cytosol | 2.3.1.15 | F910_RS07595 | -
ACOAAGPATI17: isoheptadecanoyl-1-acylglycerol-3-phosphate O-acyltransferase | 1-isoheptadecanoyl-sn-glycerol 3-phosphate (15-methyl-hexadecanoyl, iso-C17) + fa11coa, Iso-C17:0 CoA Isoheptadecanoyl-CoA => CoA + 1,2-diisoheptadecanoyl-sn-glycerol 3-phosphate (15-methyl-hexadecanoyl, iso-C17) | cytosol | 2.3.1.51 | F910_RS08105 or F910_RS09245 | -
DASYNI17: isoheptadecanoyl-phosphatidate cytidylyltransferase | CTP + H+ + 1,2-diisoheptadecanoyl-sn-glycerol 3-phosphate (15-methyl-hexadecanoyl, iso-C17) => CDP-1,2-diisoheptadecanoylglycerol (15-methyl-hexadecanoyl, iso-C17) + Diphosphate | cytosol | 2.7.7.41 | F910_RS13930 | -
PGSAI17: isoheptadecanoyl-CDPdiacylglycerolsn-glycerol-3-phosphate 3-phosphatidyltransferase | CDP-1,2-diisoheptadecanoylglycerol (15-methyl-hexadecanoyl, iso-C17) + Glycerol 3-phosphate => CMP + H+ + Phosphatidylglycerophosphate (15-methyl-hexadecanoyl, iso-C17) | cytosol | 2.7.8.5 | F910_RS22580 | -
PGPPI17: isoheptadecanoyl-Phosphatidylglycerophosphate phosphohydrolase | H2O + Phosphatidylglycerophosphate (15-methyl-hexadecanoyl, iso-C17) => Phosphatidylglycerol (15-methyl-hexadecanoyl, iso-C17) + phosphate | cytosol | 3.1.3.27 | F910_RS06010 | -
PSSAI17: isoheptadecanoyl-CDPdiacylglycerol-serine O-phosphatidyltransferase | CDP-1,2-diisoheptadecanoylglycerol (15-methyl-hexadecanoyl, iso-C17) + L-serine => CMP + H+ + Phosphatidylserine (15-methyl-hexadecanoyl, iso-C17) | cytosol | 2.7.8.8 | F910_RS07975 | -
PSDI17: isoheptadecanoyl-phosphatidylserine decarboxylase | H+ + Phosphatidylserine (15-methyl-hexadecanoyl, iso-C17) => CO2 + Phosphatidylethanolamine (15-methyl-hexadecanoyl, iso-C17) | cytosol | 4.1.1.65 | F910_RS06070 | -
G3PD1: Glycerol-3-Phosphate Dehydrogenase (NAD) | Glycerol 3-phosphate + NAD+ <=> Dihydroxyacetone phosphate + H+ + NADH | cytosol | 1.1.1.94 | F910_RS12470 | -
ALKP: Alkaline Phosphatase | Dihydroxyacetone phosphate + H2O => glycerone + phosphate | cytosol | 3.1.3.1 | F910_RS21835 or F910_RS05110 | -
G3PD2: glycerol-3-phosphate dehydrogenase (NADP) | Glycerol 3-phosphate + NADP+ => Dihydroxyacetone phosphate + H+ + NADPH | cytosol | 1.1.1.94 | F910_RS12470 | -
G3PD5: glycerol-3-phosphate dehydrogenase (ubiquinone-8) | Glycerol 3-phosphate + Ubiquinone-8 => Dihydroxyacetone phosphate + Ubiquinol-8 | cytosol | 1.1.99.5 | F910_RS09695 | -
G3PD6: glycerol-3-phosphate dehydrogenase (menaquinone-8) | Glycerol 3-phosphate + Menaquinone 8 => Dihydroxyacetone phosphate + Menaquinol 8 | cytosol | 1.1.99.5 | F910_RS09695 | -
G3PD7: glycerol-3-phosphate dehydrogenase (demethylmenaquinone-8) | 2-Demethylmenaquinone 8 + Glycerol 3-phosphate => 2-Demethylmenaquinol 8 + Dihydroxyacetone phosphate | cytosol | 1.1.99.5 | F910_RS09695 | -
G3PD8i: glycerol 3 phosphate dehydrogenase FAD irreversible | FAD + Glycerol 3-phosphate => Dihydroxyacetone phosphate + FADH2 | cytosol | - | F910_RS09695 | -
PSSA140: Phosphatidylserine syntase (n-C14:0) | CDP-1,2-ditetradecanoylglycerol + L-serine => CMP + H+ + phosphatidylserine (ditetradecanoyl, n-C14:0) | cytosol | 2.7.8.8 | F910_RS07975 | -
PSD140: Phosphatidylserine decarboxylase (n-C14:0) | H+ + phosphatidylserine (ditetradecanoyl, n-C14:0) => CO2 + phosphatidylethanolamine (ditetradecanoyl, n-C14:0) | cytosol | 4.1.1.65 | F910_RS06070 | -
CHCOAL: 6-carboxyhexanoate-CoA ligase | ATP + CoA + Pimelate => AMP + Pimeloyl-CoA + Diphosphate | cytosol | 6.2.1.14 | - | -
DAGK120: diacylglycerol kinase (n-C12:0) | 1,2-Diacyl-sn-glycerol (didodecanoyl, n-C12:0) + ATP => ADP + H+ + 1,2-didodecanoyl-sn-glycerol 3-phosphate | cytosol | 2.7.1.107 | F910_RS09855 | -
DAGK140: diacylglycerol kinase (n-C14:0) | 1,2-Diacyl-sn-glycerol (ditetradecanoyl, n-C14:0) + ATP => ADP + H+ + 1,2-ditetradecanoyl-sn-glycerol 3-phosphate | cytosol | 2.7.1.107 | F910_RS09855 | -
DAGK141: diacylglycerol kinase (n-C14:1) | 1,2-Diacyl-sn-glycerol (ditetradec-7-enoyl, n-C14:1) + ATP => ADP + H+ + 1,2-ditetradec-7-enoyl-sn-glycerol 3-phosphate | cytosol | 2.7.1.107 | F910_RS09855 | -
DAGK160: diacylglycerol kinase (n-C16:0) | 1,2-Diacyl-sn-glycerol (dihexadecanoyl, n-C16:0) + ATP => ADP + H+ + 1,2-dihexadecanoyl-sn-glycerol 3-phosphate | cytosol | 2.7.1.107 | F910_RS09855 | -
DAGK161: diacylglycerol kinase (n-C16:1) | 1,2-Diacyl-sn-glycerol (dihexadec-9-enoyl, n-C16:1) + ATP => ADP + H+ + 1,2-dihexadec-9-enoyl-sn-glycerol 3-phosphate | cytosol | 2.7.1.107 | F910_RS09855 | -
DAGK180: diacylglycerol kinase (n-C18:0) | 1,2-Diacyl-sn-glycerol (dioctadecanoyl, n-C18:0) + ATP => ADP + H+ + 1,2-dioctadecanoyl-sn-glycerol 3-phosphate | cytosol | 2.7.1.107 | F910_RS09855 | -
DAGK181: diacylglycerol kinase (n-C18:1) | 1,2-Diacyl-sn-glycerol (dioctadec-11-enoyl, n-C18:1) + ATP => ADP + H+ + 1,2-dioctadec-11-enoyl-sn-glycerol 3-phosphate | cytosol | 2.7.1.107 | F910_RS09855 | -
GPDDA1: Glycerophosphodiester Phosphodiesterase (Glycerophosphocholine) | sn-Glycero-3-phosphocholine + H2O => Choline + Glycerol 3-phosphate + H+ | cytosol | 3.1.4.2, 3.1.4.46 | F910_RS23225 or F910_RS09865 or F910_RS08485 | -
IAHDGK: anteisoheptadecanoyl-Diacylglycerol kinase | 1,2-Dianteisoheptadecanoyl-sn-glycerol + ATP => ADP + H+ + 1,2-dianteisoheptadecanoyl-sn-glycerol 3-phosphate (14-methyl-hexadecanoyl, anteiso-C17) | cytosol | 2.7.1.107 | F910_RS09855 | -
IAPDGK: anteisopentadecanoyl-Diacylglycerol kinase | 1,2-Dianteisopentadecanoyl-sn-glycerol + ATP => ADP + H+ + 1,2-dianteisopentadecanoyl-sn-glycerol 3-phosphate (12-methyl-tetradecanoyl, anteiso-C15) | cytosol | 2.7.1.107 | F910_RS09855 | -
IHDGK: isoheptadecanoyl-Diacylglycerol kinase | 1,2-Diisoheptadecanoyl-sn-glycerol + ATP => ADP + H+ + 1,2-diisoheptadecanoyl-sn-glycerol 3-phosphate (15-methyl-hexadecanoyl, iso-C17) | cytosol | 2.7.1.107 | F910_RS09855 | -
IHXDGK: isohexadecanoyl-Diacylglycerol kinase | 1,2-Diisohexadecanoyl-sn-glycerol + ATP => ADP + H+ + 1,2-diisohexadecanoyl-sn-glycerol 3-phosphate (14-methyl-pentadecanoyl, iso-C16) | cytosol | 2.7.1.107 | F910_RS09855 | -
IPDGK: isopentadecanoyl-Diacylglycerol kinase | 1,2-Diisopentadecanoyl-sn-glycerol + ATP => ADP + H+ + 1,2-diisopentadecanoyl-sn-glycerol 3-phosphate (13-methyl-tetradecanoyl, iso-C15) | cytosol | 2.7.1.107 | F910_RS09855 | -
ITDGK: isotetradecanoyl-Diacylglycerol kinase | 1,2-Diisotetradecanoyl-sn-glycerol + ATP => ADP + H+ + 1,2-diisotetradecanoyl-sn-glycerol 3-phosphate (12-methyl-tridecanoyl, iso-C14) | cytosol | 2.7.1.107 | F910_RS09855 | -
LPLIPAL1E120: Lysophospholipase L1 (2-acylglycerophosphoethanolamine, n-C12:0) | 1-Acyl-sn-glycero-3-phosphoethanolamine (n-C12:0) + H2O => laurate + sn-Glycero-3-phosphoethanolamine + H+ | cytosol | 3.1.1.5 | F910_RS13695 or F910_RS11670 or F910_RS12195 or F910_RS13370 | -
GPDDA2: Glycerophosphodiester phosphodiesterase (Glycerophosphoethanolamine) | sn-Glycero-3-phosphoethanolamine + H2O => Ethanolamine + Glycerol 3-phosphate + H+ | cytosol | 3.1.4.46 | F910_RS08485 or F910_RS09865 or F910_RS23225 | -
LPLIPAL1E140: Lysophospholipase L1 (2-acylglycerophosphoethanolamine, n-C14:0) | 1-Acyl-sn-glycero-3-phosphoethanolamine (n-C14:0) + H2O => sn-Glycero-3-phosphoethanolamine + H+ + tetradecanoate (n-C14:0) | cytosol | 3.1.1.5 | F910_RS13370 or F910_RS13695 or F910_RS12195 or F910_RS11670 | -
LPLIPAL1E141: Lysophospholipase L1 (2-acylglycerophosphoethanolamine, n-C14:1) | 1-Acyl-sn-glycero-3-phosphoethanolamine (n-C14:1) + H2O => sn-Glycero-3-phosphoethanolamine + H+ + tetradecenoate (n-C14:1) | cytosol | 3.1.1.5 | F910_RS13370 or F910_RS12195 or F910_RS11670 or F910_RS13695 | -
LPLIPAL1E160: Lysophospholipase L1 (2-acylglycerophosphoethanolamine, n-C16:0) | 1-Acyl-sn-glycero-3-phosphoethanolamine (n-C16:0) + H2O => sn-Glycero-3-phosphoethanolamine + H+ + Hexadecanoate (n-C16:0) | cytosol | 3.1.1.5 | F910_RS12195 or F910_RS11670 or F910_RS13695 or F910_RS13370 | -
LPLIPAL1E161: Lysophospholipase L1 (2-acylglycerophosphoethanolamine, n-C16:1) | 1-Acyl-sn-glycero-3-phosphoethanolamine (n-C16:1) + H2O => sn-Glycero-3-phosphoethanolamine + H+ + Hexadecenoate (n-C16:1) | cytosol | 3.1.1.5 | F910_RS12195 or F910_RS11670 or F910_RS13695 or F910_RS13370 | -
LPLIPAL1E180: Lysophospholipase L1 (2-acylglycerophosphoethanolamine, n-C18:0) | 1-Acyl-sn-glycero-3-phosphoethanolamine (n-C18:0) + H2O => sn-Glycero-3-phosphoethanolamine + H+ + octadecanoate (n-C18:0) | cytosol | 3.1.1.5 | F910_RS12195 or F910_RS11670 or F910_RS13695 or F910_RS13370 | -
LPLIPAL1E181: Lysophospholipase L1 (2-acylglycerophosphoethanolamine, n-C18:1) | 1-Acyl-sn-glycero-3-phosphoethanolamine (n-C18:1) + H2O => sn-Glycero-3-phosphoethanolamine + H+ + octadecenoate (n-C18:1) | cytosol | 3.1.1.5 | F910_RS13695 or F910_RS12195 or F910_RS11670 or F910_RS13370 | -
LPLIPAL1G120: Lysophospholipase L1 (2-acylglycerophosphoglycerol, n-C12:0) | 1-Acyl-sn-glycero-3-phosphoglycerol (n-C12:0) + H2O => laurate + Glycerophosphoglycerol + H+ | cytosol | 3.1.1.5 | F910_RS11670 or F910_RS12195 or F910_RS13695 or F910_RS13370 | -
GPDDA4: Glycerophosphodiester phosphodiesterase (Glycerophosphoglycerol) | Glycerophosphoglycerol + H2O => Glycerol 3-phosphate + Glycerol + H+ | cytosol | 3.1.4.46 | F910_RS23225 or F910_RS09865 or F910_RS08485 | -
LPLIPAL1G140: Lysophospholipase L1 (2-acylglycerophosphoglycerol, n-C14:0) | 1-Acyl-sn-glycero-3-phosphoglycerol (n-C14:0) + H2O => Glycerophosphoglycerol + H+ + tetradecanoate (n-C14:0) | cytosol | 3.1.1.5 | F910_RS13370 or F910_RS13695 or F910_RS12195 or F910_RS11670 | -
LPLIPAL1G141: Lysophospholipase L1 (2-acylglycerophosphoglycerol, n-C14:1) | 1-Acyl-sn-glycero-3-phosphoglycerol (n-C14:1) + H2O => Glycerophosphoglycerol + H+ + tetradecenoate (n-C14:1) | cytosol | 3.1.1.5 | F910_RS13370 or F910_RS13695 or F910_RS11670 or F910_RS12195 | -
LPLIPAL1G160: Lysophospholipase L1 (2-acylglycerophosphoglycerol, n-C16:0) | 1-Acyl-sn-glycero-3-phosphoglycerol (n-C16:0) + H2O => Glycerophosphoglycerol + H+ + Hexadecanoate (n-C16:0) | cytosol | 3.1.1.5 | F910_RS13370 or F910_RS13695 or F910_RS12195 or F910_RS11670 | -
LPLIPAL1G161: Lysophospholipase L1 (2-acylglycerophosphoglycerol, n-C16:1) | 1-Acyl-sn-glycero-3-phosphoglycerol (n-C16:1) + H2O => Glycerophosphoglycerol + H+ + Hexadecenoate (n-C16:1) | cytosol | 3.1.1.5 | F910_RS11670 or F910_RS12195 or F910_RS13695 or F910_RS13370 | -
LPLIPAL1G180: Lysophospholipase L1 (2-acylglycerophosphoglycerol, n-C18:0) | 1-Acyl-sn-glycero-3-phosphoglycerol (n-C18:0) + H2O => Glycerophosphoglycerol + H+ + octadecanoate (n-C18:0) | cytosol | 3.1.1.5 | F910_RS13695 or F910_RS12195 or F910_RS11670 or F910_RS13370 | -
LPLIPAL1G181: Lysophospholipase L1 (2-acylglycerophosphoglycerol, n-C18:1) | 1-Acyl-sn-glycero-3-phosphoglycerol (n-C18:1) + H2O => Glycerophosphoglycerol + H+ + octadecenoate (n-C18:1) | cytosol | 3.1.1.5 | F910_RS11670 or F910_RS12195 or F910_RS13695 or F910_RS13370 | -
LPLIPAL2A120: Lysophospholipase L2 (2-acylglycerophosphotidate, n-C12:0) | 2-dodecanoyl-sn-glycerol 3-phosphate + H2O => laurate + Glycerol 3-phosphate + 2 H+ | cytosol | 3.1.1.5 | F910_RS13370 or F910_RS13695 or F910_RS12195 or F910_RS11670 | -
LPLIPAL2A140: Lysophospholipase L2 (2-acylglycerophosphotidate, n-C14:0) | 2-tetradecanoyl-sn-glycerol 3-phosphate + H2O => Glycerol 3-phosphate + 2 H+ + tetradecanoate (n-C14:0) | cytosol | 3.1.1.5 | F910_RS13370 or F910_RS12195 or F910_RS11670 or F910_RS13695 | -
LPLIPAL2A141: Lysophospholipase L2 (2-acylglycerophosphotidate, n-C14:1) | 2-tetradec-7-enoyl-sn-glycerol 3-phosphate + H2O => Glycerol 3-phosphate + 2 H+ + tetradecenoate (n-C14:1) | cytosol | 3.1.1.5 | F910_RS13370 or F910_RS13695 or F910_RS12195 or F910_RS11670 | -
LPLIPAL2A160: Lysophospholipase L2 (2-acylglycerophosphotidate, n-C16:0) | 2-hexadecanoyl-sn-glycerol 3-phosphate + H2O => Glycerol 3-phosphate + 2 H+ + Hexadecanoate (n-C16:0) | cytosol | 3.1.1.5 | F910_RS12195 or F910_RS11670 or F910_RS13695 or F910_RS13370 | -
LPLIPAL2A161: Lysophospholipase L2 (2-acylglycerophosphotidate, n-C16:1) | 2-hexadec-9-enoyl-sn-glycerol 3-phosphate + H2O => Glycerol 3-phosphate + 2 H+ + Hexadecenoate (n-C16:1) | cytosol | 3.1.1.5 | F910_RS13370 or F910_RS12195 or F910_RS11670 or F910_RS13695 | -
LPLIPAL2A180: Lysophospholipase L2 (2-acylglycerophosphotidate, n-C18:0) | 2-octadecanoyl-sn-glycerol 3-phosphate + H2O => Glycerol 3-phosphate + 2 H+ + octadecanoate (n-C18:0) | cytosol | 3.1.1.5 | F910_RS13695 or F910_RS12195 or F910_RS11670 or F910_RS13370 | -
LPLIPAL2A181: Lysophospholipase L2 (2-acylglycerophosphotidate, n-C18:1) | 2-octadec-11-enoyl-sn-glycerol 3-phosphate + H2O => Glycerol 3-phosphate + 2 H+ + octadecenoate (n-C18:1) | cytosol | 3.1.1.5 | F910_RS13370 or F910_RS11670 or F910_RS12195 or F910_RS13695 | -
LPLIPAL2E120: Lysophospholipase L2 (2-acylglycerophosphoethanolamine, n-C12:0) | 2-Acyl-sn-glycero-3-phosphoethanolamine (n-C12:0) + H2O => laurate + sn-Glycero-3-phosphoethanolamine + H+ | cytosol | 3.1.1.5 | F910_RS13695 or F910_RS12195 or F910_RS11670 or F910_RS13370 | -
LPLIPAL2E140: Lysophospholipase L2 (2-acylglycerophosphoethanolamine, n-C14:0) | 2-Acyl-sn-glycero-3-phosphoethanolamine (n-C14:0) + H2O => sn-Glycero-3-phosphoethanolamine + H+ + tetradecanoate (n-C14:0) | cytosol | 3.1.1.5 | F910_RS12195 or F910_RS11670 or F910_RS13695 or F910_RS13370 | -
LPLIPAL2E141: Lysophospholipase L2 (2-acylglycerophosphoethanolamine, n-C14:1) | 2-Acyl-sn-glycero-3-phosphoethanolamine (n-C14:1) + H2O => sn-Glycero-3-phosphoethanolamine + H+ + tetradecenoate (n-C14:1) | cytosol | 3.1.1.5 | F910_RS13695 or F910_RS11670 or F910_RS12195 or F910_RS13370 | -
LPLIPAL2E160: Lysophospholipase L2 (2-acylglycerophosphoethanolamine, n-C16:0) | 2-Acyl-sn-glycero-3-phosphoethanolamine (n-C16:0) + H2O => sn-Glycero-3-phosphoethanolamine + H+ + Hexadecanoate (n-C16:0) | cytosol | 3.1.1.5 | F910_RS11670 or F910_RS12195 or F910_RS13695 or F910_RS13370 | -
LPLIPAL2E161: Lysophospholipase L2 (2-acylglycerophosphoethanolamine, n-C16:1) | 2-Acyl-sn-glycero-3-phosphoethanolamine (n-C16:1) + H2O => sn-Glycero-3-phosphoethanolamine + H+ + Hexadecenoate (n-C16:1) | cytosol | 3.1.1.5 | F910_RS13695 or F910_RS11670 or F910_RS12195 or F910_RS13370 | -
LPLIPAL2E180: Lysophospholipase L2 (2-acylglycerophosphoethanolamine, n-C18:0) | 2-Acyl-sn-glycero-3-phosphoethanolamine (n-C18:0) + H2O => sn-Glycero-3-phosphoethanolamine + H+ + octadecanoate (n-C18:0) | cytosol | 3.1.1.5 | F910_RS13370 or F910_RS13695 or F910_RS11670 or F910_RS12195 | -
LPLIPAL2E181: Lysophospholipase L2 (2-acylglycerophosphoethanolamine, n-C18:1) | 2-Acyl-sn-glycero-3-phosphoethanolamine (n-C18:1) + H2O => sn-Glycero-3-phosphoethanolamine + H+ + octadecenoate (n-C18:1) | cytosol | 3.1.1.5 | F910_RS11670 or F910_RS12195 or F910_RS13695 or F910_RS13370 | -
LPLIPAL2G120: Lysophospholipase L2 (2-acylglycerophosphoglycerol, n-C12:0) | 2-Acyl-sn-glycero-3-phosphoglycerol (n-C12:0) + H2O => laurate + Glycerophosphoglycerol + H+ | cytosol | 3.1.1.5 | F910_RS13370 or F910_RS13695 or F910_RS12195 or F910_RS11670 | -
LPLIPAL2G140: Lysophospholipase L2 (2-acylglycerophosphoglycerol, n-C14:0) | 2-Acyl-sn-glycero-3-phosphoglycerol (n-C14:0) + H2O => Glycerophosphoglycerol + H+ + tetradecanoate (n-C14:0) | cytosol | 3.1.1.5 | F910_RS11670 or F910_RS12195 or F910_RS13695 or F910_RS13370 | -
LPLIPAL2G141: Lysophospholipase L2 (2-acylglycerophosphoglycerol, n-C14:1) | 2-Acyl-sn-glycero-3-phosphoglycerol (n-C14:1) + H2O => Glycerophosphoglycerol + H+ + tetradecenoate (n-C14:1) | cytosol | 3.1.1.5 | F910_RS13370 or F910_RS13695 or F910_RS12195 or F910_RS11670 | -
LPLIPAL2G160: Lysophospholipase L2 (2-acylglycerophosphoglycerol, n-C16:0) | 2-Acyl-sn-glycero-3-phosphoglycerol (n-C16:0) + H2O => Glycerophosphoglycerol + H+ + Hexadecanoate (n-C16:0) | cytosol | 3.1.1.5 | F910_RS13370 or F910_RS12195 or F910_RS11670 or F910_RS13695 | -
LPLIPAL2G161: Lysophospholipase L2 (2-acylglycerophosphoglycerol, n-C16:1) | 2-Acyl-sn-glycero-3-phosphoglycerol (n-C16:1) + H2O => Glycerophosphoglycerol + H+ + Hexadecenoate (n-C16:1) | cytosol | 3.1.1.5 | F910_RS13695 or F910_RS11670 or F910_RS12195 or F910_RS13370 | -
LPLIPAL2G180: Lysophospholipase L2 (2-acylglycerophosphoglycerol, n-C18:0) | 2-Acyl-sn-glycero-3-phosphoglycerol (n-C18:0) + H2O => Glycerophosphoglycerol + H+ + octadecanoate (n-C18:0) | cytosol | 3.1.1.5 | F910_RS13370 or F910_RS11670 or F910_RS12195 or F910_RS13695 | -
LPLIPAL2G181: Lysophospholipase L2 (2-acylglycerophosphoglycerol, n-C18:1) | 2-Acyl-sn-glycero-3-phosphoglycerol (n-C18:1) + H2O => Glycerophosphoglycerol + H+ + octadecenoate (n-C18:1) | cytosol | 3.1.1.5 | F910_RS11670 or F910_RS12195 or F910_RS13695 or F910_RS13370 | -